One subsystem of SRR9205686.asm1 (Gibbons-Lab/2021_microbiome_course_data), a genome-scale metabolic model of an organism or community that the file does not name: 3 reactions and 2 genes.
The model file names no subsystems; reactions are grouped by the subsystem or pathway that their identifiers have in BiGG, VMH, KEGG or MetaCyc, so a group may be only a fragment of its pathway.

1. Anthranilate synthase 2, EC 4.1.3.27
   Chorismate + Ammonium → Anthranilate + H2O + H+ + Pyruvate  (cytosol)
   Genes: k141_81_17 or k141_81_18 or (k141_81_17 and k141_81_18)

2. QSDH
   Pyrroloquinoline-quinone + Shikimate ⇌ 3-Dehydroshikimate + Reduced pyrroloquinoline-quinone  (cytosol)

3. SKDH_1
   3-Dehydroshikimate + H+ + NADH → NAD+ + Shikimate  (cytosol)

Genes: k141_81_17, k141_81_18

Subsystem: Phenylalanine, tyrosine and tryptophan biosynthesis